Phenylalanine metabolism in Escherichia coli 3006
Subsystem of AGORA2 Escherichia coli 3006, a genome-scale metabolic model of Escherichia coli 3006, version 2.01. It holds 34 reactions and 38 genes.

1. 3-hydroxycinnamate hydroxylase, EC 1.14.13.-
   3-hydroxycinnamic acid + H+ + NADH + O2 => 2,3-dihydroxicinnamic acid + H2O + NAD+  (cytosol)
   Genes: EC3006_RS21130

2. 2,3-dihydroxycinnamate 1,2-dioxygenase, EC 1.13.11.16
   2,3-dihydroxicinnamic acid + O2 => H+ + 2-hydroxy-6-ketononatrienedioate  (cytosol)
   Genes: EC3006_RS21125

3. 2-hydroxy-6-ketononotrienedioate hydrolase, EC 3.7.1.14
   H2O + 2-hydroxy-6-ketononatrienedioate => Fumarate + H+ + 2-Oxopent-4-enoate  (cytosol)
   Genes: EC3006_RS21120

4. 2-oxopent-4-enoate hydratase, EC 4.2.1.80
   H2O + 2-Oxopent-4-enoate => 4-Hydroxy-2-oxopentanoate  (cytosol)
   Genes: EC3006_RS21115 or WP_000160708.1

5. 4-hydroxy-2-oxopentanoate aldolase, EC 4.1.3.39
   4-Hydroxy-2-oxopentanoate => Acetaldehyde + Pyruvate  (cytosol)
   Genes: (WP_001013499.1 or EC3006_RS21105) or (EC3006_RS21105 or WP_001013499.1)

6. 3-(3-hydroxy-phenyl)propionate hydroxylase, EC 1.14.13.-
   3-(3-hydroxy-phenyl)propionate + H+ + NADH + O2 => 3-(2,3-Dihydroxyphenyl)propanoate + H2O + NAD+  (cytosol)
   Genes: EC3006_RS21130

7. 2,3-dihydroxypheylpropionate 1,2-dioxygenase, EC 1.13.11.16
   3-(2,3-Dihydroxyphenyl)propanoate + O2 => H+ + 2-Hydroxy-6-oxonona-2,4-diene-1,9-dioate  (cytosol)
   Genes: EC3006_RS21125

8. 2-hydroxy-6-ketonona-2,4-dienedioic acid hydrolase, EC 3.7.1.-
   H2O + 2-Hydroxy-6-oxonona-2,4-diene-1,9-dioate => H+ + 2-Oxopent-4-enoate + Succinate  (cytosol)
   Genes: EC3006_RS21120

9. Cinnamate dioxygenase, EC 1.14.12.19, 1.14.12.-
   trans-Cinnamate + H+ + NADH + O2 => cis-3-(3-carboxyethenyl)-3,5-cyclohexadiene-1,2-diol + NAD+  (cytosol)
   Genes: EC3006_RS09355 or EC3006_RS09350

10. 2,3-dihydroxycinnamate dehydrogenase, EC 1.3.1.87
   cis-3-(3-carboxyethenyl)-3,5-cyclohexadiene-1,2-diol + NAD+ => 2,3-dihydroxicinnamic acid + H+ + NADH  (cytosol)
   Genes: EC3006_RS09340

11. 3-deoxy-D-arabino-heptulosonate 7-phosphate synthetase, EC 4.1.2.15
   D-Erythrose 4-phosphate + H2O + Phosphoenolpyruvate => 2-Dehydro-3-deoxy-D-arabino-heptonate 7-phosphate + phosphate  (cytosol)
   Genes: unknown gene and (EC3006_RS14100 or EC3006_RS19220 or EC3006_RS09065) and unknown gene

12. 3-dehydroquinate synthase, EC 4.2.3.4
   2-Dehydro-3-deoxy-D-arabino-heptonate 7-phosphate => 3-Dehydroquinate + phosphate  (cytosol)
   Genes: WP_000439865.1 or EC3006_RS05490

13. 3-dehydroquinate dehydratase, irreversible, EC 4.2.1.10
   3-Dehydroquinate => 3-Dehydroshikimate + H2O  (cytosol)
   Genes: EC3006_RS14165

14. shikimate dehydrogenase, EC 1.1.1.25
   3-Dehydroshikimate + H+ + NADPH <=> NADP+ + Shikimate  (cytosol)
   Genes: EC3006_RS06010 or EC3006_RS14170 or WP_000451211.1 or WP_000383477.1

15. shikimate:NAD+ 3-oxidoreductase
   NAD+ + Shikimate <=> 3-Dehydroshikimate + H+ + NADH  (cytosol)
   Genes: WP_000383477.1

16. shikimate kinase, EC 2.7.1.71
   ATP + Shikimate => ADP + H+ + Shikimate 5-phosphate  (cytosol)
   Genes: 1005565.3.3870_1.peg

17. 3-phosphoshikimate 1-carboxyvinyltransferase, EC 2.5.1.19
   Phosphoenolpyruvate + Shikimate 5-phosphate <=> 5-O-(1-Carboxyvinyl)-3-phosphoshikimate + phosphate  (cytosol)
   Genes: 1005565.3.916_6.peg

18. chorismate synthase, EC 4.2.3.5
   5-O-(1-Carboxyvinyl)-3-phosphoshikimate => chorismate + phosphate  (cytosol)
   Genes: 1005565.3.2716_9.peg

19. chorismate mutase, EC 5.4.99.5
   chorismate => Prephenate  (cytosol)
   Genes: 1005565.3.3089_10_13.peg or 1005565.3.3090_10_23.peg or 1005565.3.516_10.peg

20. L-arogenate aminotransferase
   L-Arogenate + 2-Oxoglutarate <=> L-glutamate + Prephenate  (cytosol)
   Genes: EC3006_RS06985 or WP_001393570.1

21. Phenylalanine Transaminase, EC 2.6.1.1, 2.6.1.42, 2.6.1.5, 2.6.1.57, 2.6.1.58, 2.6.1.9
   2-Oxoglutarate + L-phenylalanine <=> L-glutamate + keto-phenylpyruvate  (cytosol)
   Genes: 1005565.3.2353_20.peg or 1005565.3.4601_16.peg or 1005565.3.936_21.peg

22. Phenylpyruvate:Oxygen Oxidoreductase (Hydroxylating, Decarboxylating), EC 1.13.11.27
   O2 + keto-phenylpyruvate => 2-Hydroxyphenylacetate + CO2  (cytosol)
   Genes: EC3006_RS01500 or EC3006_RS01500

23. L-arogenate:2-oxoglutarate aminotransferase, EC 2.6.1.57
   L-Arogenate + Oxaloacetate <=> L-aspartate + Prephenate  (cytosol)
   Genes: 1005565.3.2353_20.peg or 1005565.3.4601_16.peg or 1005565.3.936_21.peg

24. prephenate dehydratase, EC 4.2.1.51
   H+ + Prephenate => CO2 + H2O + keto-phenylpyruvate  (cytosol)
   Genes: 1005565.3.3089_10_13.peg

25. L-quinate:NADP+ 3-oxidoreductase
   NADP+ + Quinate <=> 3-Dehydroquinate + H+ + NADPH  (cytosol)
   Genes: WP_000383477.1

26. Quinate:NAD+ 5-oxidoreductase
   NAD+ + Quinate <=> 3-Dehydroquinate + H+ + NADH  (cytosol)
   Genes: WP_000383477.1

27. Melilotate 3-monooxygenase, EC 1.14.13.4
   H+ + Melilotate + NADH + O2 => 3-(2,3-Dihydroxyphenyl)propanoate + H2O + NAD+  (cytosol)
   Genes: EC3006_RS21130

28. L-Phenylalanine Carboxy-Lyase, EC 4.1.1.28, 4.1.1.53
   H+ + L-phenylalanine => CO2 + 2-phenylethanamine  (cytosol)
   Genes: EC3006_RS02640 or WP_001005579.1

29. Phenylpropanoate Dioxygenase, EC 1.14.12.19
   H+ + NADH + O2 + Phenylpropanoate => cis-3-(3-carboxyethyl)-3,5-cyclohexadiene-1,2-diol + NAD+  (cytosol)
   Genes: EC3006_RS09355 or EC3006_RS09350 or (EC3006_RS09335 and EC3006_RS09345)

30. 2,3-dihydroxyphenylpropionate dehydrogenase, EC 1.3.1.87
   cis-3-(3-carboxyethyl)-3,5-cyclohexadiene-1,2-diol + NAD+ => 3-(2,3-Dihydroxyphenyl)propanoate + H+ + NADH  (cytosol)
   Genes: EC3006_RS09340

31. Phenylacetaldehyde:NAD+ Oxidoreductase Phenylalanine Metabolism Styrene Degradation, EC 1.2.1.5
   H2O + NAD+ + phenylacetaldehyde => 2 H+ + NADH + phenylacetate  (cytosol)
   Genes: EC3006_RS15545

32. Phenylacetate Coenzyme A Ligase, EC 6.2.1.30
   ATP + CoA + phenylacetate => AMP + phenylacetyl-CoA(4-) + Diphosphate  (cytosol)
   Genes: EC3006_RS15485

33. predicted multicomponent oxygenase/reductase subunit for phenylacetic acid degradation, EC 1.14.13.149
   H2O + O2 + phenylacetyl-CoA(4-) => cis-dihydrodiol derivative of phenylacetyl-CoA  (cytosol)

34. Beta-ketoadipyl-CoA thiolase, EC 2.3.1.16
   CoA + cis-dihydrodiol derivative of phenylacetyl-CoA + H2O => Acetyl-CoA + 3-hydroxyadipyl-CoA  (cytosol)

Genes: EC3006_RS21130, 1005565.3.3089_10_13.peg, 1005565.3.3090_10_23.peg, 1005565.3.516_10.peg, 1005565.3.2716_9.peg, EC3006_RS09355, EC3006_RS09350, EC3006_RS14100, EC3006_RS19220, EC3006_RS09065, EC3006_RS09340, EC3006_RS21125, WP_000439865.1, EC3006_RS05490, EC3006_RS14165, EC3006_RS21120, WP_001013499.1, EC3006_RS21105, EC3006_RS06985, WP_001393570.1, 1005565.3.2353_20.peg, 1005565.3.4601_16.peg, 1005565.3.936_21.peg, EC3006_RS21115, WP_000160708.1, EC3006_RS15485, EC3006_RS02640, WP_001005579.1, EC3006_RS01500, EC3006_RS09335, EC3006_RS09345, 1005565.3.916_6.peg, WP_000383477.1, EC3006_RS06010, EC3006_RS14170, WP_000451211.1, 1005565.3.3870_1.peg, EC3006_RS15545